One subsystem of Halomonas_M9 (EnuhBlaise/Halomonas-elongata-Genome-Scale-Model), a genome-scale metabolic model of an organism or community that the file does not name: 19 reactions and 27 genes.
The model file names no subsystems; reactions are grouped by the subsystem or pathway that their identifiers have in BiGG, VMH, KEGG or MetaCyc, so a group may be only a fragment of its pathway.

reaction | equation | compartment | EC | gene rule | PMID
3-deoxy-D-arabino-heptulosonate 7-phosphate synthetase | D-Erythrose 4-phosphate + H2O + Phosphoenolpyruvate -> 2-Dehydro-3-deoxy-D-arabino-heptonate 7-phosphate + Phosphate | cytosol | 2.5.1.54 | fig_6666666_879901_peg_1754 or fig_6666666_879901_peg_2431 | -
3-dehydroquinate synthase | 2-Dehydro-3-deoxy-D-arabino-heptonate 7-phosphate -> 3-Dehydroquinate + Phosphate | cytosol | 4.2.3.4 | fig_6666666_879901_peg_2461 | -
3-dehydroquinate dehydratase, irreversible | 3-Dehydroquinate -> 3-Dehydroshikimate + H2O | cytosol | 4.2.1.10 | fig_6666666_879901_peg_3292 or fig_6666666_879901_peg_414 | -
Shikimate dehydrogenase | 3-Dehydroshikimate + H+ + NADPH <-> NADP+ + Shikimate | cytosol | 1.1.1.282 | fig_6666666_879901_peg_1427 or fig_6666666_879901_peg_3293 | -
Shikimate kinase | ATP + Shikimate -> ADP + H+ + Shikimate 5-phosphate | cytosol | 2.7.1.71 | fig_6666666_879901_peg_2460 | -
3-phosphoshikimate 1-carboxyvinyltransferase | Phosphoenolpyruvate + Shikimate 5-phosphate <-> 5-O-(1-Carboxyvinyl)-3-phosphoshikimate + Phosphate | cytosol | 2.5.1.19 | fig_6666666_879901_peg_285 | -
Chorismate synthase | 5-O-(1-Carboxyvinyl)-3-phosphoshikimate -> Chorismate + Phosphate | cytosol | 4.2.3.5 | fig_6666666_879901_peg_499 | -
Anthranilate synthase | Chorismate + L-Glutamine -> Anthranilate + L-Glutamate + H+ + Pyruvate | cytosol | 4.1.3.27 | fig_6666666_879901_peg_2195 or fig_6666666_879901_peg_522 or (fig_6666666_879901_peg_521 and fig_6666666_879901_peg_522) | -
Anthranilate phosphoribosyltransferase | Anthranilate + 5-Phospho-alpha-D-ribose 1-diphosphate -> Diphosphate + N-(5-Phospho-D-ribosyl)anthranilate | cytosol | 2.4.2.18 | fig_6666666_879901_peg_523 | -
Phosphoribosylanthranilate isomerase (irreversible) | N-(5-Phospho-D-ribosyl)anthranilate -> 1-(2-Carboxyphenylamino)-1-deoxy-D-ribulose 5-phosphate | cytosol | 5.3.1.24 | fig_6666666_879901_peg_85 | -
Indole-3-glycerol-phosphate synthase | 1-(2-Carboxyphenylamino)-1-deoxy-D-ribulose 5-phosphate + H+ -> C'-(3-Indolyl)-glycerol 3-phosphate + CO2 + H2O | cytosol | 4.1.1.48 | fig_6666666_879901_peg_524 | -
Tryptophan synthase (indoleglycerol phosphate) | C'-(3-Indolyl)-glycerol 3-phosphate + L-Serine -> Glyceraldehyde 3-phosphate + H2O + L-Tryptophan | cytosol | 4.2.1.20 | fig_6666666_879901_peg_84 or (fig_6666666_879901_peg_4061 and fig_6666666_879901_peg_4062) | -
Tryptophan synthase (indoleglycerol phosphate) | C'-(3-Indolyl)-glycerol 3-phosphate -> Glyceraldehyde 3-phosphate + Indole | cytosol | 4.2.1.20 | fig_6666666_879901_peg_4061 | -
Tryptophan synthase (indole) | Indole + L-Serine -> H2O + L-Tryptophan | cytosol | 4.2.1.20 | fig_6666666_879901_peg_4062 | -
Phenylalanine transaminase | 2-Oxoglutarate + L-Phenylalanine <-> L-Glutamate + Phenylpyruvate | cytosol | 2.6.1.9 | fig_6666666_879901_peg_1319 or fig_6666666_879901_peg_1624 or fig_6666666_879901_peg_2661 or fig_6666666_879901_peg_3597 or fig_6666666_879901_peg_69 or fig_6666666_879901_peg_753 or fig_6666666_879901_peg_935 | -
Tyrosine transaminase | 2-Oxoglutarate + L-Tyrosine <-> 3-(4-Hydroxyphenyl)pyruvate + L-Glutamate | cytosol | 2.6.1.1, 2.6.1.5, 2.6.1.57 | fig_6666666_879901_peg_1319 or fig_6666666_879901_peg_1624 or fig_6666666_879901_peg_2661 or fig_6666666_879901_peg_3597 or fig_6666666_879901_peg_69 | -
Chorismate mutase | Chorismate -> Prephenate | cytosol | 5.4.99.5 | fig_6666666_879901_peg_286 | -
Prephenate dehydrogenase | NAD+ + Prephenate -> 3-(4-Hydroxyphenyl)pyruvate + CO2 + NADH | cytosol | 1.3.1.12 | fig_6666666_879901_peg_285 | -
Prephenate dehydratase | H+ + Prephenate -> CO2 + H2O + Phenylpyruvate | cytosol | 4.2.1.91 | fig_6666666_879901_peg_286 | -

Genes: fig_6666666_879901_peg_523, fig_6666666_879901_peg_2195, fig_6666666_879901_peg_522, fig_6666666_879901_peg_521, fig_6666666_879901_peg_286, fig_6666666_879901_peg_499, fig_6666666_879901_peg_1754, fig_6666666_879901_peg_2431, fig_6666666_879901_peg_2461, fig_6666666_879901_peg_3292, fig_6666666_879901_peg_414, fig_6666666_879901_peg_524, fig_6666666_879901_peg_1319, fig_6666666_879901_peg_1624, fig_6666666_879901_peg_2661, fig_6666666_879901_peg_3597, fig_6666666_879901_peg_69, fig_6666666_879901_peg_753, fig_6666666_879901_peg_935, fig_6666666_879901_peg_285, fig_6666666_879901_peg_85, fig_6666666_879901_peg_1427, fig_6666666_879901_peg_3293, fig_6666666_879901_peg_2460, fig_6666666_879901_peg_84, fig_6666666_879901_peg_4061, fig_6666666_879901_peg_4062

Subsystem: Tyrosine, Tryptophan, and Phenylalanine Metabolism